One subsystem of 145 (SBRG/bigg_models), a genome-scale metabolic model of an organism or community that the file does not name: 14 reactions and 21 genes.

1. Fumarate reductase, EC 1.3.99.1
   Fumarate + 2-Demethylmenaquinol 8 -> Succinate + 2-Demethylmenaquinone 8  (cytosol)
   Genes: ECs5132 and ECs5133 and ECs5134 and ECs5135

2. Succinyl-CoA synthetase (ADP-forming), EC 6.2.1.5
   Succinate + ATP + CoA <-> Phosphate + Succinyl-CoA + ADP  (cytosol)
   Genes: ECs0753 and ECs0754

3. Fumarase, EC 4.2.1.2
   Fumarate + H2O <-> L-Malate  (cytosol)
   Genes: ECs2318 or ECs2318 or ECs2317

4. Malate dehydrogenase, EC 1.1.1.299, 1.1.1.37
   L-Malate + NAD+ <-> H+ + NADH + Oxaloacetate  (cytosol)
   Genes: ECs4109

5. Citrate synthase, EC 2.3.3.1, 2.3.3.16, 2.3.3.3
   H2O + Oxaloacetate + Acetyl-CoA -> Citrate + H+ + CoA  (cytosol)
   Genes: ECs0745

6. Aconitase (half-reaction A, Citrate hydro-lyase), EC 4.2.1.3
   Citrate <-> cis-Aconitate + H2O  (cytosol)
   Genes: ECs0122 or ECs1849

7. Aconitase (half-reaction B, Isocitrate hydro-lyase), EC 4.2.1.3
   cis-Aconitate + H2O <-> Isocitrate  (cytosol)
   Genes: ECs0122 or ECs1849

8. Isocitrate dehydrogenase (NADP), EC 1.1.1.42
   Isocitrate + NADP+ <-> CO2 + NADPH + 2-Oxoglutarate  (cytosol)
   Genes: ECs1608

9. 2-Oxogluterate dehydrogenase, EC 1.2.1.52, 1.2.4.2, 1.8.1.4
   NAD+ + 2-Oxoglutarate + CoA -> CO2 + NADH + Succinyl-CoA  (cytosol)
   Genes: ECs0120 and ECs0751 and ECs0752

10. Citrate lyase, EC 4.1.3.6
   Citrate -> Acetate + Oxaloacetate  (cytosol)
   Genes: (ECs0654 and ECs0655 and ECs0656) and ECs0653

11. Malate oxidase, EC 1.1.5.4
   L-Malate + O2 <-> Hydrogen peroxide + Oxaloacetate  (cytosol)

12. Malate dehydrogenase (ubiquinone 8 as acceptor)
   Ubiquinone-8 + L-Malate -> Ubiquinol-8 + Oxaloacetate  (cytosol)
   Genes: ECs3099

13. Malate dehydrogenase (menaquinone 8 as acceptor)
   Menaquinone 8 + L-Malate -> Oxaloacetate + Menaquinol 8  (cytosol)
   Genes: ECs3099

14. Fumarate reductase
   Fumarate + Menaquinol 8 -> Succinate + Menaquinone 8  (cytosol)
   Genes: ECs5132 and ECs5133 and ECs5134 and ECs5135

Subsystem: Citric Acid Cycle